Biotin metabolism in Paenibacillus sp GM2
Subsystem of AGORA2 Paenibacillus sp GM2, a genome-scale metabolic model of Paenibacillus sp GM2, version 2.01. It holds 3 reactions and 3 genes.
Reactions are grouped by the subsystem they have in other AGORA2 strains.

1. biotin-[acetyl-CoA-carboxylase] ligase, irreversible (BACCLi), EC 6.2.1.11, 6.3.4.9, 6.3.4.10, 6.3.4.11, 6.3.4.15
   Biotinyl-5-AMP + Diphosphate => ATP + Biotin + proton  (cytoplasm)
   Genes: BN1360_RS20255

2. Holocarboxylase Synthestase (Biotin Protein Ligase) (BTNPL)
   Apocarboxylase (Lys residue) + Biotinyl-5-AMP => AMP + Holocarboxylase (biotin covalent bound to Lys residue of apoC) + proton  (cytoplasm)
   Genes: BN1360_RS20255

3. biotin-carboxyl-carrier-protein:carbon-dioxide ligase (ADP-forming) (BTNCLi)
   Holocarboxylase (biotin covalent bound to Lys residue of apoC) + ATP + Bicarbonate => ADP + Carboxybiotin-carboxyl-carrier protein + proton + hydrogenphosphate  (cytoplasm)
   Genes: BN1360_RS20930 and BN1360_RS20935 and BN1360_RS20255